Lactobacillus backii strain TMW 1.1992 (Tjmoutinho/Lactobacillus): Propanoate metabolism
Organism: Loigolactobacillus backii
8 reactions and 12 genes.
The model file names no subsystems; reactions are grouped by the subsystem or pathway that their identifiers have in BiGG, VMH, KEGG or MetaCyc, so a group may be only a fragment of its pathway.

1. (S)-2-Methyl-3-oxopropanoyl-CoA:pyruvate carboxyltransferase (rxn00678_c), EC 2.1.3.1
   Pyruvate + D-methylmalonyl-CoA ⇌ Oxaloacetate + Propionyl-CoA  (cytosol)
   Genes: 375175_._22_._peg_._1002

2. Malonyl-CoA:pyruvate carboxytransferase (rxn00258_c), EC 2.1.3.1
   Pyruvate + Malonyl-CoA ⇌ Acetyl-CoA + Oxaloacetate  (cytosol)
   Genes: 375175_._22_._peg_._1002

3. propanoyl-CoA:formate C-propanoyltransferase (rxn04794_c), EC 2.3.1.-, 2.3.1.54
   CoA + 2-Oxobutyrate ⇌ Formate + Propionyl-CoA  (cytosol)
   Genes: 375175_._22_._peg_._1021 or 375175_._22_._peg_._128

4. propanoyl-CoA:phosphate propanoyltransferase (rxn00670_c), EC 2.3.1.-, 2.3.1.222, 2.3.1.8
   Phosphate + Propionyl-CoA ⇌ CoA + Propionyl phosphate  (cytosol)
   Genes: 375175_._22_._peg_._515

5. ATP:propanoate phosphotransferase (rxn00985_c), EC 2.7.2.1, 2.7.2.15
   ATP + Propionate ⇌ ADP + Propionyl phosphate  (cytosol)
   Genes: 375175_._22_._peg_._1883 or 375175_._22_._peg_._2125 or 375175_._22_._peg_._541

6. 3-oxopropanoate:NADP+ oxidoreductase (CoA-malonylating) (rxn00532_c), EC 1.2.1.-, 1.2.1.18, 1.2.1.75
   NADP + CoA + 3-Oxopropanoate ⇌ NADPH + H+ + Malonyl-CoA  (cytosol)
   Genes: 375175_._22_._peg_._2175

7. Propane-1,3-diol:NAD+ 1-oxidoreductase (rxn01710_c), EC 1.1.1.1, 1.1.1.202
   NADH + H+ + Propanal ⇌ NAD + Optal  (cytosol)
   Genes: 375175_._22_._peg_._180

8. 2-Hydroxybutyrate:NAD+ oxidoreductase (rxn00741_c), EC 1.1.1.27
   NAD + 2-Hydroxybutyrate ⇌ NADH + H+ + 2-Oxobutyrate  (cytosol)
   Genes: 375175_._22_._peg_._1013 or 375175_._22_._peg_._2380 or 375175_._22_._peg_._249